# Cardiolipin Biosynthesis CL(18:4(6Z,9Z,12Z,15Z)/14:0/18:1(9Z)/14:0) (SMP0218907)

Organism: Homo sapiens
Category: Metabolite Pathway / Metabolic

## Description
Cardiolipin (CL) is an important component of the inner mitochondrial membrane where it constitutes about 20% of the total lipid composition. It is essential for the optimal function of numerous enzymes that are involved in mitochondrial energy metabolism (Wikipedia). Cardiolipin biosynthesis occurs mainly in the mitochondria, but there also exists an alternative synthesis route for CDP-diacylglycerol that takes place in the endoplasmic reticulum. This second route may supplement this pathway. All membrane-localized enzymes are coloured dark green in the image. First, dihydroxyacetone phosphate (or glycerone phosphate) from glycolysis is used by the cytosolic enzyme glycerol-3-phosphate dehydrogenase [NAD(+)] to synthesize sn-glycerol 3-phosphate. Second, the mitochondrial outer membrane enzyme glycerol-3-phosphate acyltransferase esterifies an acyl-group to the sn-1 position of sn-glycerol 3-phosphate to form 1-acyl-sn-glycerol 3-phosphate (lysophosphatidic acid or LPA). Third, the enzyme 1-acyl-sn-glycerol-3-phosphate acyltransferase converts LPA into phosphatidic acid (PA or 1,2-diacyl-sn-glycerol 3-phosphate) by esterifying an acyl-group to the sn-2 position of the glycerol backbone. PA is then transferred to the inner mitochondrial membrane to continue cardiolipin synthesis. Fourth, magnesium-dependent phosphatidate cytidylyltransferase catalyzes the conversion of PA into CDP-diacylglycerol. Fifth, CDP-diacylglycerol--glycerol-3-phosphate 3-phosphatidyltransferase synthesizes phosphatidylglycerophosphate (PGP). Sixth, phosphatidylglycerophosphatase and protein-tyrosine phosphatase dephosphorylates PGP to form phosphatidylglycerol (PG). Last, cardiolipin synthase catalyzes the synthesis of cardiolipin by transferring a phosphatidyl group from a second CDP-diacylglycerol to PG. It requires a divalent metal cation cofactor.

## References
PMID 16678169, PMID 21173190, PMID 22409430, PMID 16460752, PMID 24549054, PMID 7772607, PMID 14702039, PMID 17974005